One subsystem of AGORA2 Acinetobacter baumannii AB0057, a genome-scale metabolic model of Acinetobacter baumannii AB0057, version 2.01: 14 reactions and 8 genes.

1. 1-deoxy-D-xylulose 5-phosphate synthase, EC 4.1.3.37
   Glyceraldehyde 3-phosphate + H+ + Pyruvate => CO2 + 1-deoxy-D-xylulose 5-phosphate  (cytosol)
   Genes: 480119.5.3420.peg

2. 1-deoxy-D-xylulose reductoisomerase, reversible, EC 1.1.1.267
   1-deoxy-D-xylulose 5-phosphate + H+ + NADPH <=> 2-C-methyl-D-erythritol 4-phosphate + NADP+  (cytosol)
   Genes: g.1744.peg.1260

3. 2-C-methyl-D-erythritol 4-phosphate cytidylyltransferase, EC 2.7.7.60
   2-C-methyl-D-erythritol 4-phosphate + CTP + H+ => 4-(cytidine 5-diphospho)-2-C-methyl-D-erythritol + Diphosphate  (cytosol)
   Genes: g.1744.peg.1094

4. 4-(cytidine 5-diphospho)-2-C-methyl-D-erythritol kinase, EC 2.7.1.148
   4-(cytidine 5-diphospho)-2-C-methyl-D-erythritol + ATP => 2-phospho-4-(cytidine 5-diphospho)-2-C-methyl-D-erythritol + ADP + H+  (cytosol)
   Genes: g.1744.peg.3137

5. 2-C-methyl-D-erythritol 2,4-cyclodiphosphate synthase, EC 4.6.1.12
   2-phospho-4-(cytidine 5-diphospho)-2-C-methyl-D-erythritol => 2-C-methyl-D-erythritol 2,4-cyclodiphosphate + CMP  (cytosol)
   Genes: g.1744.peg.1936

6. 2C-methyl-D-erythritol 2,4 cyclodiphosphate dehydratase, EC 1.17.7.1
   2-C-methyl-D-erythritol 2,4-cyclodiphosphate + NADH => 1-hydroxy-2-methyl-2-(E)-butenyl 4-diphosphate + H2O + NAD+  (cytosol)
   Genes: g.1744.peg.3176

7. 1-hydroxy-2-methyl-2-(E)-butenyl 4-diphosphate reductase (dmpp), EC 1.17.1.2
   1-hydroxy-2-methyl-2-(E)-butenyl 4-diphosphate + H+ + NADH => Dimethylallyl diphosphate + H2O + NAD+  (cytosol)
   Genes: g.1744.peg.2534

8. 4-hydroxy-3-methylbut-2-enyl diphosphate reductase (NADP), reversible, EC 1.17.1.2
   1-hydroxy-2-methyl-2-(E)-butenyl 4-diphosphate + H+ + NADPH <=> Dimethylallyl diphosphate + H2O + NADP+  (cytosol)
   Genes: g.1744.peg.2534

9. 1-hydroxy-2-methyl-2-(E)-butenyl 4-diphosphate reductase (ipdp), EC 1.17.1.2
   1-hydroxy-2-methyl-2-(E)-butenyl 4-diphosphate + H+ + NADH => H2O + Isopentenyl diphosphate + NAD+  (cytosol)
   Genes: g.1744.peg.2534

10. geranylgeranyltranstransferase, EC 2.5.1.81
   2-trans,6-trans,10-trans-geranylgeranyl diphosphate(3-) + Isopentenyl diphosphate => all-trans-Pentaprenyl diphosphate + Diphosphate  (cytosol)
   Genes: g.1744.peg.2900

11. trans-pentaprenyltranstransferase, EC 2.5.1.90
   Isopentenyl diphosphate + all-trans-Pentaprenyl diphosphate => all-trans-Hexaprenyl diphosphate + Diphosphate  (cytosol)
   Genes: g.1744.peg.2900

12. trans-hexaprenyltranstransferase, EC 2.5.1.30
   all-trans-Hexaprenyl diphosphate + Isopentenyl diphosphate => all-trans-Heptaprenyl diphosphate + Diphosphate  (cytosol)
   Genes: g.1744.peg.2900

13. all-trans-Heptaprenyltransferase, EC 2.5.1.90
   all-trans-Heptaprenyl diphosphate + Isopentenyl diphosphate => all-trans-Octaprenyl diphosphate + Diphosphate  (cytosol)
   Genes: g.1744.peg.2900

14. isopentenyl-diphosphateNAD(P)+ oxidoreductase, EC 1.17.1.2
   1-hydroxy-2-methyl-2-(E)-butenyl 4-diphosphate + H+ + NADPH => H2O + Isopentenyl diphosphate + NADP+  (cytosol)
   Genes: g.1744.peg.2534

Genes: g.1744.peg.3137, g.1744.peg.2534, g.1744.peg.1260, 480119.5.3420.peg, g.1744.peg.2900, g.1744.peg.3176, g.1744.peg.1936, g.1744.peg.1094

Subsystem: Terpenoid backbone biosynthesis